One subsystem of AGORA2 Bifidobacterium longum subsp longum 2 2B, a genome-scale metabolic model of Bifidobacterium longum subsp longum 2 2B, version 2.01: 23 reactions and 24 genes.

- Aldophosphamide + H+ + NADH <=> Alcophosphamide + NAD+ in the cytosol. alcophosphamide:NAD+ oxidoreductase, encoded by HMPREF1315_RS01895 or WP_007057609.1 or HMPREF1315_RS04930 or WP_007052607.1.
- H2O + NAD+ + o-Formylbenzoic acid <=> 2 H+ + NADH + Phthalate in the cytosol. 2-carboxybenzaldehyde dehydrogenase, encoded by HMPREF1315_RS09480 or WP_007051614.1.
- Cyclohexylamine + H2O + O2 => Cyclohexanone + Hydrogen peroxide + Ammonium in the cytosol. Cyclohexylamine:oxygen oxidoreductase (deaminating), encoded by WP_007054450.1 or HMPREF1315_RS06250.
- cis-3-Chloro-2-propene-1-ol + NAD+ <=> cis-3-Chloroallyl aldehyde + H+ + NADH in the cytosol. cis-3-Chloro-2-propene-1-ol:NAD+ oxidoreductase, encoded by HMPREF1315_RS04930 or WP_007052607.1 or HMPREF1315_RS01895 or WP_007057609.1.
- Dichloromethane + H2O <=> 2 Hydrochloric Acid + formaldehyde in the cytosol. Dichloromethane chloride-lyase (chloride-hydrolysing), encoded by WP_007051471.1 or HMPREF1315_RS01175 or HMPREF1315_RS07535.
- formaldehyde + Mycothiol + NAD+ <=> H+ + NADH + S-Formylmycothiol in the cytosol. formaldehyde:NAD+ oxidoreductase (mycothiol-formylating), encoded by WP_007051614.1 or HMPREF1315_RS09480.
- 5-Deoxy-5-fluorocytidine + H2O + H+ <=> 5-Deoxy-5-fluorouridine + Ammonium in the cytosol. 5-deoxy-5-fluorocytidine aminohydrolase, encoded by HMPREF1315_RS01080.
- 2,6-Dioxo-6-phenylhexanoate + NADP+ <=> 2,6-Dioxo-6-phenylhexa-3-enoate + H+ + NADPH in the cytosol. 2,6-dioxo-6-phenylhexanoate:NADP+ delta2-oxidoreductase, encoded by HMPREF1315_RS01535.
- 5-Fluorouracil + H+ + 5-Phospho-alpha-D-ribose 1-diphosphate <=> 5-Fluorouridine monophosphate + Diphosphate in the cytosol. 5-fluorouridine monophosphate:diphosphate phospho-alpha-D-ribosyl-transferase, encoded by WP_007051228.1 or HMPREF1315_RS09020.
- ATP + Guanidinoethyl methyl phosphate <=> ADP + H+ + N-Phosphoguanidinoethyl methyl phosphate in the cytosol. ATP:guanidinoethyyl-methyl-phosphate phosphotransferase, encoded by WP_007057221.1 or HMPREF1315_RS09895.
- H2O + 2-(2-Hydroxyphenyl)benzenesulfinate <=> 2-Hydroxybiphenyl + H+ + Sulfite in the cytosol. 2-hydroxybiphenyl-2-sulfinate sulfohydrolase, encoded by HMPREF1315_RS01320 or HMPREF1315_RS02740.
- Chloral Hydrate + H+ + NADH => Trichloroethanol + H2O + NAD+ in the cytosol. Trichloroethanol:NAD+ Oxidoreductase (EC 1.1.1.1), encoded by WP_007057609.1 or HMPREF1315_RS01895 or HMPREF1315_RS04930 or WP_007052607.1.
- 2-Hydroxy-4-hydroxymethyl-benzaldehyde + H2O + NAD+ <=> 4-Hydroxymethylsalicylate + 2 H+ + NADH in the cytosol. 4-Hydroxymethylsalicylaldehyde: NAD+ Oxidoreductase, encoded by WP_007051614.1 or HMPREF1315_RS09480.
- 1-Hydroxy-2-naphthaldehyde + H2O + NAD+ <=> 1-Hydroxy-2-naphthoate + 2 H+ + NADH in the cytosol. 1-Hydroxy-2-naphthaldehyde: NAD+ Oxidoreductase, encoded by WP_007051614.1 or HMPREF1315_RS09480.
- 4-Hydroxy-5-phenyltetrahydro-1,3-oxazin-2-one + NAD+ <=> 5-Phenyl-1,3-oxazinane-2,4-dione + H+ + NADH in the cytosol. 4-hydroxy-5-phenyltetrahydro-1,3-oxazin-2-one:NAD+ oxidoreductase, encoded by HMPREF1315_RS04930 or WP_007052607.1 or WP_007057609.1 or HMPREF1315_RS01895.
- ATP + Deoxy-5-methylcytidylate <=> 5-Methyldeoxycytidine diphosphate + ADP in the cytosol. ATP:5-methyldeoxycytidine-5-phosphate phosphotransferase, encoded by WP_007052755.1.
- H2O + 2-Hydroxy-3-methylbenzaldehyde + NAD+ <=> 3-Methylsalicylate + 2 H+ + NADH in the cytosol. 3-Methylsalicylaldehyde: NAD+ Oxidoreductase, encoded by WP_007051614.1 or HMPREF1315_RS09480.
- 1-Naphthaldehyde + H2O + NAD+ <=> alpha-Naphthoic acid + 2 H+ + NADH in the cytosol. 1-Naphthaldehyde: NAD+ Oxidoreductase, encoded by WP_007051614.1 or HMPREF1315_RS09480.
- 2-Naphthaldehyde + H2O + NAD+ <=> beta-Naphthoic acid + 2 H+ + NADH in the cytosol. 2-Naphthaldehyde: NAD+ Oxidoreductase, encoded by WP_007051614.1 or HMPREF1315_RS09480.
- 2-Phenyl-1,3-propanediol monocarbamate + NAD+ <=> 3-Carbamoyl-2-phenylpropionaldehyde + H+ + NADH in the cytosol. 2-phenyl-1,3-propanediol monocarbamate:NAD+ oxidoreductase, encoded by HMPREF1315_RS04930 or WP_007052607.1 or WP_007057609.1 or HMPREF1315_RS01895.
- NAD+ + trans-3-Chloro-2-propene-1-ol <=> H+ + NADH + trans-3-Chloroallyl aldehyde in the cytosol. trans-3-Chloro-2-propene-1-ol:NAD+ oxidoreductase, encoded by HMPREF1315_RS04930 or WP_007052607.1 or HMPREF1315_RS01895 or WP_007057609.1.
- 6-Thioinosine 5-monophosphate + H2O + NAD+ <=> 6-Thioxanthine 5-monophosphate + H+ + NADH in the cytosol. 6-thioinosine 5-monophosphate:NAD+ oxidoreductase, encoded by WP_007052449.1.
- ATP + Viomycin <=> ADP + H+ + O-Phosphoviomycin in the cytosol. ATP:viomycin O-phosphotransferase, encoded by WP_007056733.1 or WP_007057587.1 or WP_007053825.1.

Genes: HMPREF1315_RS01895, WP_007057609.1, HMPREF1315_RS04930, WP_007052607.1, HMPREF1315_RS09480, WP_007051614.1, WP_007054450.1, HMPREF1315_RS06250, WP_007051471.1, HMPREF1315_RS01175, HMPREF1315_RS07535, HMPREF1315_RS01080, HMPREF1315_RS01535, WP_007051228.1, HMPREF1315_RS09020, WP_007057221.1, HMPREF1315_RS09895, HMPREF1315_RS01320, HMPREF1315_RS02740, WP_007052755.1, WP_007052449.1, WP_007056733.1, WP_007057587.1, WP_007053825.1

Subsystem: Xenobiotics metabolism